378_genome (pavan-kumar-s/community_modelling): Reactions with no subsystem (part 2 of 3)
Organism: an organism or community that the file does not name
446 reactions and 89 genes.

- L-Cysteine + O-Succinyl-L-homoserine ⇌ H+ + Succinate + Cystathionine in the cytosol. O-succinylhomoserine (thiol)-lyase (EC 2.5.1.48), no gene assigned.
- GLUM [cytosol] + H+ [extracellular space] → H+ [cytosol] + GLUM [extracellular space]. D-Glucosamine transport via proton antiport, encoded by NODE_2_585888_587114 or NODE_3_758721_757564 or NODE_3_875130_873703.
- Phosphoenolpyruvate [cytosol] + GLUM [extracellular space] → Pyruvate [cytosol] + D-Glucosamine phosphate [cytosol]. D-glucosamine transport via PEP:Pyr PTS, no gene assigned.
- H+ [extracellular space] + Xylitol [extracellular space] ⇌ H+ [cytosol] + Xylitol [cytosol]. Xylitol transport via proton symport, encoded by NODE_1_569728_571260 or NODE_3_875097_873700.
- NAD + Xylitol ⇌ H+ + NADH + D-Lyxulose in the cytosol. Xylitol:NAD+ 2-oxidoreductase (D-xylulose-forming) (EC 1.1.1.9), no gene assigned.
- ATP + D-Lyxulose → H+ + ADP + D-Xylulose5-phosphate in the cytosol. ATP:D-xylulose 5-phosphotransferase (EC 2.7.1.17), no gene assigned.
- 2 H+ [extracellular space] + Itaconate [extracellular space] ⇌ 2 H+ [cytosol] + Itaconate [cytosol]. Itaconate transport via proton symport, encoded by NODE_1_1708536_1707286.
- H+ [extracellular space] + D-Mannitol [extracellular space] ⇌ H+ [cytosol] + D-Mannitol [cytosol]. Mannitol transport via proton symport, encoded by NODE_1_569728_571260 or NODE_3_875097_873700.
- H+ [extracellular space] + CELB [extracellular space] ⇌ H+ [cytosol] + CELB [cytosol]. Cellobiose transport via proton symport, encoded by NODE_1_569728_571260 or NODE_1_1799870_1801252 or NODE_3_875097_873700.
- H+ [cytosol] + NADH [cytosol] + 2 Na+ [cytosol] + Ubiquinone-8 [cytosol] → NAD [cytosol] + 2 Na+ [extracellular space] + Ubiquinol-8 [cytosol]. NADH-Ubiquinone Oxidoreductase (Na+ translocating), encoded by NODE_1_77199_74086 or NODE_1_1351423_1348361 or NODE_1_118818_116737 or NODE_1_662151_663176 or NODE_1_2274246_2272981 or NODE_1_1708986_1707295 or NODE_1_1747995_1746832 or NODE_1_1200262_1198961 or NODE_1_663455_664687 or NODE_2_562984_560828 or NODE_2_316095_314647 or NODE_2_611544_612950 or NODE_2_386026_387285 or NODE_2_954336_952720 or NODE_3_830586_833555 or NODE_3_826219_824807 or NODE_4_214242_211168 or NODE_4_115173_118310.
- H2O [cytosol] + ATP [cytosol] + GABA [extracellular space] → H+ [cytosol] + ADP [cytosol] + Phosphate [cytosol] + GABA [cytosol]. 4-Aminobutyrate transport via ABC system, encoded by NODE_1_189017_190075.
- H+ [extracellular space] + GABA [extracellular space] ⇌ H+ [cytosol] + GABA [cytosol]. Proline-specific permease, no gene assigned.
- H2O [cytosol] + ATP [cytosol] + D-Mannose [extracellular space] → H+ [cytosol] + ADP [cytosol] + Phosphate [cytosol] + D-Mannose [cytosol]. D-mannose transport via ABC system, encoded by NODE_1_189017_190075.
- H2O [cytosol] + ATP [cytosol] + D-Mannitol [extracellular space] → H+ [cytosol] + ADP [cytosol] + Phosphate [cytosol] + D-Mannitol [cytosol]. D-mannitol transport via ABC system, encoded by NODE_1_189017_190075.
- H+ [cytosol] + Deoxycholate [cytosol] ⇌ H+ [extracellular space] + Deoxycholate [extracellular space]. Deoxycholate transporter, encoded by NODE_1_77199_74086 or NODE_1_1351423_1348361 or NODE_1_2274246_2272981 or NODE_3_830586_833555.
- H2O [extracellular space] ⇌ H2O [cytosol]. H2Ot5, no gene assigned.
- NH3 [extracellular space] ⇌ NH3 [cytosol]. Ammonia transport via diffusion, no gene assigned.
- CO2 [extracellular space] ⇌ CO2 [cytosol]. CO2 transporter via diffusion, no gene assigned.
- O2 [extracellular space] ⇌ O2 [cytosol]. O2 transport via diffusion, no gene assigned.
- H+ [extracellular space] + 5-Methylthio-D-ribose [extracellular space] ⇌ H+ [cytosol] + 5-Methylthio-D-ribose [cytosol]. 5-Methylthio-D-ribose transport in/out via proton symport, no gene assigned.
- Urea [extracellular space] ⇌ Urea [cytosol]. Urea transport via facilitate diffusion, no gene assigned.
- (R)-1,2-Propanediol [cytosol] ⇌ (R)-1,2-Propanediol [extracellular space]. (R)-Propane-1,2-diol transport via diffusion (extracellular to periplasm), no gene assigned.
- 1,2-Propanediol [cytosol] ⇌ 1,2-Propanediol [extracellular space]. (S)-Propane-1,2-diol transport via diffusion (extracellular to periplasm), no gene assigned.
- HCN [cytosol] ⇌ HCN [extracellular space]. Cyanide transport via diffusion (extracellular to periplasm), no gene assigned.
- DMSO [cytosol] ⇌ DMSO [extracellular space]. Dimethyl sulfoxide transport via diffusion (extracellular to periplasm), no gene assigned.
- Methyl sulfide [cytosol] ⇌ Methyl sulfide [extracellular space]. Dimethyl sulfide transport via diffusion (extracellular to periplasm), no gene assigned.
- Ethanol [cytosol] ⇌ Ethanol [extracellular space]. ethanol transport via diffusion (extracellular to periplasm), no gene assigned.
- H2O2 [cytosol] ⇌ H2O2 [extracellular space]. hydrogen peroxide transport via diffusion (external), no gene assigned.
- H+ [cytosol] + H2S [cytosol] ⇌ H+ [extracellular space] + H2S [extracellular space]. h2s transport (periplasm), no gene assigned.
- indol [cytosol] ⇌ indol [extracellular space]. Indole transport via diffusion (extracellular to periplasm), no gene assigned.
- Molybdate [cytosol] ⇌ Molybdate [extracellular space]. molybdate transport via diffusion (extracellular to periplasm), no gene assigned.
- Nitrous oxide [cytosol] ⇌ Nitrous oxide [extracellular space]. nitrious oxide transport via diffusion (extracellular to periplasm), no gene assigned.
- NO [cytosol] ⇌ NO [extracellular space]. nitric oxide transport via diffusion (extracellular to periplasm), no gene assigned.
- Propanal [cytosol] ⇌ Propanal [extracellular space]. propanal transport via diffusion (extracellular to periplasm), no gene assigned.
- (CH3)3NO [cytosol] ⇌ (CH3)3NO [extracellular space]. Trimethylamine N-oxide transport via diffusion (extracellular to periplasm), no gene assigned.
- MTTL [extracellular space] ⇌ MTTL [cytosol]. Methanethiol Transport, no gene assigned.
- Methane [extracellular space] ⇌ Methane [cytosol]. Methane Transport, no gene assigned.
- H+ [extracellular space] + CO [cytosol] ⇌ H+ [cytosol] + CO [extracellular space]. CO transporter via diffusion, no gene assigned.
- Methanol [extracellular space] ⇌ Methanol [cytosol]. Methanol diffusion, no gene assigned.
- N2 [extracellular space] ⇌ N2 [cytosol]. Nitrogen exchange, diffusion, no gene assigned.
- hn [extracellular space] ⇌ hn [cytosol]. Ex16, no gene assigned.
- n-Butanol [cytosol] ⇌ n-Butanol [extracellular space]. TrnRxn_cpd03662, no gene assigned.
- Acetone [cytosol] ⇌ Acetone [extracellular space]. Acetone diffusion, no gene assigned.
- 1,3-Propanediol [cytosol] ⇌ 1,3-Propanediol [extracellular space]. rxn90023_c0, no gene assigned.
- H+ + H2CO3 ⇌ CO2 + H2O in the cytosol. carbonate hydro-lyase (carbon-dioxide-forming) (EC 4.2.1.1), no gene assigned.
- H2O + Inositol 1-phosphate → Phosphate + L-Inositol in the cytosol. 1D-myo-Inositol 1-phosphate phosphohydrolase (EC 3.1.3.25), no gene assigned.
- H2O + Inositol 3-phosphate → Phosphate + L-Inositol in the cytosol. 1D-myo-Inositol 3-phosphate phosphohydrolase (EC 3.1.3.25), no gene assigned.
- D-Arabinose5-phosphate ⇌ D-Ribulose5-phosphate in the cytosol. D-arabinose-5-phosphate aldose-ketose-isomerase (EC 5.3.1.13), no gene assigned.
- Isopentenyldiphosphate + DMAPP ⇌ H+ + PPi + Geranyldiphosphate in the cytosol. Dimethylallyl-diphosphate:isopentenyl-diphosphate (EC 2.5.1.1), no gene assigned.
- Isopentenyldiphosphate + Geranyldiphosphate → H+ + PPi + Farnesyldiphosphate in the cytosol. Geranyl-diphosphate:isopentenyl-diphosphate geranyltrans-transferase (EC 2.5.1.10), no gene assigned.
- 5 Isopentenyldiphosphate + Farnesyldiphosphate → 5 H+ + 5 PPi + Farnesylfarnesylgeraniol in the cytosol. (2E,6E)-farnesyl-diphosphate:isopentenyl-diphosphate farnesyltranstransferase (adding 5 isopentenyl units) (EC 2.5.1.90), no gene assigned.
- 1-4-Dihydroxy-2-naphthoate + Farnesylfarnesylgeraniol → CO2 + PPi + 2-Demethylmenaquinol 8 in the cytosol. 1,4-dihydroxy-2-naphthoate octaprenyltransferase (EC 2.5.1.74), no gene assigned.
- Isopentenyldiphosphate + DMAPP ⇌ H+ + PPi + Geranyldiphosphate in the cytosol. dimethylallyltranstransferase (EC 2.5.1.1), no gene assigned.
- NADP + Shikimate ⇌ H+ + NADPH + 3-Dehydroshikimate in the cytosol. Shikimate:NADP+ 3-oxidoreductase (EC 1.1.1.25), no gene assigned.
- 5-Dehydroquinate → H2O + 3-Dehydroshikimate in the cytosol. 3-Dehydroquinate hydro-lyase (EC 4.2.1.10), no gene assigned.
- H2O + 3-Deoxy-D-manno-octulosonate8-phosphate → Phosphate + KDO in the cytosol. 3-Deoxy-D-manno-octulosonate-8-phosphate 8-phosphohydrolase (EC 3.1.3.45), no gene assigned.
- H2O + Glycochenodeoxycholate → Glycine + Chenodiol in the extracellular space. Glycochenodeoxycholate amidohydrolase (EC 3.5.1.24), no gene assigned.
- H+ [extracellular space] + Glycine [extracellular space] ⇌ H+ [cytosol] + Glycine [cytosol]. glycine transport in/out via proton symport (EC 2.A.3.1.-), encoded by NODE_2_611544_612950 or NODE_3_875145_873727.
- Na+ [extracellular space] + Glycine [extracellular space] ⇌ Glycine [cytosol] + Na+ [cytosol]. glycine transport in via sodium symport (periplasm), encoded by NODE_2_611544_612950 or NODE_3_875145_873727.
- H+ + Glycine + Succinyl-CoA → CO2 + CoA + 5-Aminolevulinate in the cytosol. Succinyl-CoA:glycine C-succinyl-transferase(decarboxylating) (EC 2.3.1.37), no gene assigned.
- 2 5-Aminolevulinate → H+ + 2 H2O + Porphobilinogen in the cytosol. 5-aminolevulinate hydro-lyase (adding 5-aminolevulinate and cyclizing; porphobilinogen-forming) (EC 4.2.1.24), no gene assigned.
- H2O + 4 Porphobilinogen → 4 NH3 + Hydroxymethylbilane in the cytosol. porphobilinogen:(4-[2-carboxyethyl]-3-[carboxymethyl]pyrrol-2-yl)methyltransferase (hydrolysing) (EC 2.5.1.61, 4.3.1.8), no gene assigned.
- Hydroxymethylbilane ⇌ H2O + UroporphyrinogenIII in the cytosol. Hydroxymethylbilane hydro-lyase(cyclizing) (EC 4.2.1.75), no gene assigned.
- 2 S-Adenosyl-L-methionine + UroporphyrinogenIII ⇌ H+ + 2 S-Adenosyl-homocysteine + Precorrin 2 in the cytosol. S-Adenosyl-L-methionine:uroporphyrin-III C-methyltransferase (EC 2.1.1.107), no gene assigned.
- S-Adenosyl-L-methionine + Cobalt-precorrin 3 ⇌ S-Adenosyl-homocysteine + Cobalt-precorrin 4 in the cytosol. precorrin-3B C17-methyltransferase (EC 2.1.1.131), no gene assigned.
- S-Adenosyl-L-methionine + UroporphyrinogenIII ⇌ H+ + S-Adenosyl-homocysteine + Precorrin 1 in the cytosol. S-adenosyl-L-methionine:uroporphyrinogen-III C-methyltransferase (EC 2.1.1.107), no gene assigned.
- S-Adenosyl-L-methionine + Precorrin 1 ⇌ S-Adenosyl-homocysteine + Precorrin 2 in the cytosol. S-adenosyl-L-methionine:precorrin-1 C-methyltransferase (EC 2.1.1.107), no gene assigned.
- S-Adenosyl-L-methionine + Phosphatidyl-N-methylethanolamine ⇌ S-Adenosyl-homocysteine + Phosphatidyl-N-dimethylethanolamine in the cytosol. S-Adenosyl-L-methionine:phosphatidyl-N-methylethanolamine N-methyltransferase (EC 2.1.1.71), no gene assigned.
- NAD + Precorrin 2 → 2 H+ + NADH + Sirohydrochlorin in the cytosol. S-Adenosyl-L-methionine:uroporphyrin-III C-methyltransferase (EC 1.3.1.76), no gene assigned.
- Co2+ + Precorrin 2 → 3 H+ + Cobalt-precorrin 2 in the cytosol. Cobaltochelatase (EC 4.99.1.3), no gene assigned.
- S-Adenosyl-L-methionine + Cobalt-precorrin 2 → H+ + S-Adenosyl-homocysteine + Cobalt-precorrin 3 in the cytosol. Cobalt-precorrin-2 C(20)-methyltransferase (EC 2.1.1.151), no gene assigned.
- 4 H+ + UroporphyrinogenIII → 4 CO2 + CoproporphyrinogenIII in the cytosol. Uroporphyrinogen-III carboxy-lyase (EC 4.1.1.37), no gene assigned.
- 2 S-Adenosyl-L-methionine + CoproporphyrinogenIII → 2 CO2 + 2 L-Methionine + 2 5'-Deoxyadenosine + ProtoporphyrinogenIX in the cytosol. coproporphyrinogen-III:S-adenosyl-L-methionine oxidoreductase(decarboxylating) (EC 1.3.98.3), no gene assigned.
- L-Methionine [cytosol] + H+ [extracellular space] → H+ [cytosol] + L-Methionine [extracellular space]. L-methionine transport out via proton antiport, encoded by NODE_1_334908_333616.
- H+ [extracellular space] + L-Methionine [extracellular space] ⇌ H+ [cytosol] + L-Methionine [cytosol]. L-methionine reversible transport via proton symport, encoded by NODE_1_334908_333616.
- H2O [cytosol] + ATP [cytosol] + Glycine [extracellular space] → H+ [cytosol] + ADP [cytosol] + Phosphate [cytosol] + Glycine [cytosol]. ATP phosphohydrolase (polar-amino-acid-importing) (EC 3.6.3.21), encoded by NODE_1_1754263_1753085 or NODE_1_1752190_1751345.
- H2O + Taurochenodeoxycholate → Chenodiol + Taurine in the extracellular space. chenodeoxycholoyltaurine amidohydrolase (EC 3.5.1.74), no gene assigned.
- H+ [extracellular space] + Taurine [extracellular space] ⇌ H+ [cytosol] + Taurine [cytosol]. Taurine transport via proton symport, no gene assigned.
- 2-Oxoglutarate + Taurine → L-Glutamate + Sulfoacetaldehyde in the cytosol. Taurine:2-oxoglutarate aminotransferase (EC 2.6.1.55), no gene assigned.
- H2O + alpha-Ribazole 5'-phosphate → Phosphate + alpha-Ribazole in the cytosol. alpha-ribazole 5-phosphate phosphatase (EC 3.1.3.73), no gene assigned.
- ATP + Ala-Ala + UDP-N-acetylmuramoyl-L-alanyl-D-gamma-glutamyl-meso-2-6-diaminopimelate → H+ + ADP + Phosphate + UDP-N-acetylmuramoyl-L-alanyl-D-glutamyl-6-carboxy-L-lysyl-D-alanyl- D-alanine in the cytosol. UDP-N-acetylmuramoyl-L-alanyl-D-glutamyl-meso-2,6-diaminoheptanedioate:D-alanyl-D-alanine ligase(ADP-forming) (EC 6.3.2.10), no gene assigned.
- CMP-KDO + Lipid IV(A) → H+ + CMP + KDO-lipid IV(A) in the cytosol. CMP-3-deoxy-D-manno-oct-2-ulosonate:lipid IVA 3-deoxy-D-manno-oct-2-ulosonate transferase (EC 2.4.99.12), no gene assigned.
- CMP-KDO + KDO-lipid IV(A) → H+ + CMP + kdo2-lipid iva in the cytosol. CMP-3-deoxy-D-manno-oct-2-ulosonate:(KDO)-lipid IVA 3-deoxy-D-manno-oct-2-ulosonate transferase (EC 2.4.99.13), no gene assigned.
- Dodecanoyl-ACP + kdo2-lipid iva → ACP + Lauroyl-KDO2-lipid IV(A) in the cytosol. Endotoxin Synthesis (lauroyl transferase) (EC 2.3.1.-, 2.3.1.241), no gene assigned.
- Myristoyl-ACP + Lauroyl-KDO2-lipid IV(A) → ACP + kdo2-lipid a in the cytosol. Endotoxin Synthesis (myristoyl transferase) (EC 2.3.1.-), no gene assigned.
- ADP-L-glycero-D-manno-heptose + kdo2-lipid a → ADP + heptosyl-kdo2-lipidA in the cytosol. heptosyltransferase I (LPS core synthesis) (EC 2.4.-.-), no gene assigned.
- ADP-L-glycero-D-manno-heptose + heptosyl-kdo2-lipidA ⇌ ADP + heptosyl-heptosyl-kdo2-lipidA in the cytosol. heptosyltransferase II (LPS core synthesis) (EC 2.-.-.-), no gene assigned.
- ATP + heptosyl-heptosyl-kdo2-lipidA → H+ + ADP + phospho-heptosyl-heptosyl-kdo2-lipidA in the cytosol. LPS heptose kinase I (LPS core synthesis), no gene assigned.
- ADP-L-glycero-D-manno-heptose + phospho-heptosyl-heptosyl-kdo2-lipidA ⇌ ADP + heptosyl-phospho-heptosyl-heptosyl-kdo2-lipidA in the cytosol. heptosyltransferase III (LPS core synthesis), no gene assigned.
- ATP + heptosyl-phospho-heptosyl-heptosyl-kdo2-lipidA → H+ + ADP + phospho-heptosyl-phospho-heptosyl-heptosyl-kdo2-lipidA in the cytosol. LPS heptose kinase II (LPS core synthesis), no gene assigned.
- CMP-KDO + phospho-heptosyl-phospho-heptosyl-heptosyl-kdo2-lipidA → H+ + CMP + kdo-phospho-heptosyl-phospho-heptosyl-heptosyl-kdo2-lipidA in the cytosol. 3-deoxy-D-manno-octulosonic acid transferase III (LPS core biosynthesis), no gene assigned.
- 4 H+ + dTDP-rhamnose + kdo-phospho-heptosyl-phospho-heptosyl-heptosyl-kdo2-lipidA → dTDP + inner core oligosaccharide lipid A in the cytosol. rhamnosyltransferase I (LPS core biosynthesis), no gene assigned.
- UDP-glucose + inner core oligosaccharide lipid A → 4 H+ + UDP + glucosyl-inner core oligosaccharide lipid A in the cytosol. glucosyltransferase I (LPS core synthesis), no gene assigned.
- UDP-glucose + glucosyl-inner core oligosaccharide lipid A ⇌ UDP + galactosyl-glucosyl-inner core oligosaccharide lipid A in the cytosol. galactosyltransferase I (LPS core synthesis), no gene assigned.
- UDP-glucose + galactosyl-glucosyl-inner core oligosaccharide lipid A ⇌ UDP + glucosyl-galactosyl-glucosyl-inner core oligosaccharide lipid A in the cytosol. glucosyltransferase II (LPS core synthesis), no gene assigned.
- UDP-glucose + glucosyl-galactosyl-glucosyl-inner core oligosaccharide lipid A ⇌ UDP + glucosyl-glucosyl-galactosyl-glucosyl-inner core oligosaccharide lipid A in the cytosol. glucosyltransferase III (LPS core synthesis), no gene assigned.
- ADP-L-glycero-D-manno-heptose + glucosyl-glucosyl-galactosyl-glucosyl-inner core oligosaccharide lipid A ⇌ ADP + core oligosaccharide lipid A in the cytosol. heptosyltransferase IV (LPS core synthesis), no gene assigned.
- Sedoheptulose7-phosphate ⇌ D-Glycero-D-manno-heptose7-phosphate in the cytosol. D-glycero-beta-D-manno-heptose-7-phosphate aldose-ketose-isomerase (EC 5.3.1.28), no gene assigned.
- ATP + D-Glycero-D-manno-heptose7-phosphate → H+ + ADP + D-Glycero-D-manno-heptose1-7-bisphosphate in the cytosol. ATP:D-glycero-beta-D-manno-heptose 7-phosphate 1-phosphotransferase (EC 2.7.1.167), no gene assigned.
- H2O + D-Glycero-D-manno-heptose1-7-bisphosphate → Phosphate + D-Glycero-D-manno-heptose1-phosphate in the cytosol. D-glycero-beta-D-manno-heptose 1,7-bisphosphate 7-phosphohydrolase (EC 3.1.3.82), no gene assigned.
- ATP + D-Glycero-D-manno-heptose1-phosphate ⇌ PPi + ADP-D-glycero-D-manno-heptose in the cytosol. ATP:D-glycero-beta-D-manno-heptose 1-phosphate adenylyltransferase (EC 2.7.7.70), no gene assigned.
- ADP-D-glycero-D-manno-heptose ⇌ ADP-L-glycero-D-manno-heptose in the cytosol. ADP-D-glycero-D-manno-heptose 6-epimerase (EC 5.1.3.20), no gene assigned.
- H2O + Glycocholate → Glycine + Cholate in the extracellular space. Glycocholate amidohydrolase (EC 3.5.1.24), no gene assigned.
- Na+ [extracellular space] + L-Leucine [extracellular space] ⇌ L-Leucine [cytosol] + Na+ [cytosol]. L-leucine transport in via sodium symport, no gene assigned.
- H+ [extracellular space] + L-Leucine [extracellular space] ⇌ H+ [cytosol] + L-Leucine [cytosol]. Branched chain amino acid:H+ symporter (Leucine), no gene assigned.
- Na+ [extracellular space] + L-Isoleucine [extracellular space] ⇌ L-Isoleucine [cytosol] + Na+ [cytosol]. L-isoleucine transport in via sodium symport, no gene assigned.
- Na+ [extracellular space] + L-Valine [extracellular space] ⇌ L-Valine [cytosol] + Na+ [cytosol]. L-valine transport in via sodium symport, no gene assigned.
- H+ [extracellular space] + L-Valine [extracellular space] ⇌ H+ [cytosol] + L-Valine [cytosol]. L-valine transport in via proton symport, no gene assigned.
- 17 H+ + 12 NADPH + 6 Malonyl-CoA + Isovaleryl-CoA → 6 CO2 + 5 H2O + 12 NADP + 7 CoA + fa11 in the cytosol. b-ketoacyl synthetase (Iso-C17:0), no gene assigned.
- 17 H+ + 12 NADPH + 6 Malonyl-CoA + 2-Methylbutyryl-CoA → 6 CO2 + 5 H2O + 12 NADP + 7 CoA + fa12 in the cytosol. b-ketoacyl synthetase (Anteiso-C17:0), no gene assigned.
- H+ [extracellular space] + L-Tyrosine [extracellular space] ⇌ H+ [cytosol] + L-Tyrosine [cytosol]. TYRt6 (EC 2.A.3.1.-), no gene assigned.
- H+ [extracellular space] + L-Phenylalanine [extracellular space] ⇌ H+ [cytosol] + L-Phenylalanine [cytosol]. PHEt6 (EC 2.A.3.1.-), no gene assigned.
- H+ [extracellular space] + L-Serine [extracellular space] ⇌ H+ [cytosol] + L-Serine [cytosol]. SERt2 (EC 2.A.42.-.-), no gene assigned.
- L-Serine + CDP-1,2-dioctadecanoylglycerol → 2 H+ + CMP + phosphatidylserine dioctadecanoyl in the cytosol. Phosphatidylserine syntase (n-C18:0) (EC 2.7.8.8), no gene assigned.
- L-Serine + CDP-1,2-diisoheptadecanoylglycerol → 2 H+ + CMP + Diisoheptadecanoylphosphatidylserine in the cytosol. isoheptadecanoyl-CDPdiacylglycerol-serine O-phosphatidyltransferase (EC 2.7.8.8), no gene assigned.
- L-Serine + CDP-1,2-dianteisoheptadecanoylglycerol → 2 H+ + CMP + Dianteisoheptadecanoylphosphatidylserine in the cytosol. anteisoheptadecanoyl-CDPdiacylglycerol-serine O-phosphatidyltransferase (EC 2.7.8.8), no gene assigned.
- Homocysteine + L-Serine ⇌ H2O + (2R)-2-azaniumyl-4-{[(2R)-2-azaniumyl-2-carboxylatoethyl]sulfanyl}butanoate in the cytosol. L-serine hydro-lyase (adding homocysteine; L-cystathionine-forming) (EC 4.2.1.22, 4.2.1.21), no gene assigned.
- Na+ [extracellular space] + L-Serine [extracellular space] ⇌ L-Serine [cytosol] + Na+ [cytosol]. L-serine via sodium symport (periplasm), no gene assigned.
- L-Serine + CDP-diacylglycerol ⇌ H+ + CMP + phosphatidylserine (Ecoli) in the cytosol. Phosphatidylserine syntase (Ecoli) (EC 2.7.8.8), no gene assigned.
- H+ [extracellular space] + Riboflavin [extracellular space] → H+ [cytosol] + Riboflavin [cytosol]. riboflavin transport in via proton symport, no gene assigned.
- ATP + Riboflavin → H+ + ADP + FMN in the cytosol. ATP:riboflavin 5'-phosphotransferase (EC 2.7.1.26), no gene assigned.
- ATP + FMN ⇌ PPi + FAD in the cytosol. ATP:FMN adenylyltransferase (EC 2.7.7.2), no gene assigned.
- Riboflavin [extracellular space] ⇌ Riboflavin [cytosol]. Riboflavin permease, no gene assigned.
- H+ [extracellular space] + L-Tryptophan [extracellular space] ⇌ H+ [cytosol] + L-Tryptophan [cytosol]. L-tryptophan transport in via proton symport (EC 2.A.3.1.-), no gene assigned.
- Na+ [extracellular space] + PAN [extracellular space] ⇌ PAN [cytosol] + Na+ [cytosol]. Pantothenate sodium symporter (periplasm), no gene assigned.
- Na+ [extracellular space] + PAN [extracellular space] ⇌ PAN [cytosol] + Na+ [cytosol]. Pantothenate sodium symporter, no gene assigned.
- 14 H+ + 10 NADPH + Acetoacetyl-ACP + 4 Malonyl-acyl-carrierprotein- → 4 CO2 + 5 H2O + 10 NADP + Dodecanoyl-ACP + 4 ACP in the cytosol. Fatty acid biosynthesis (n-C12:0), no gene assigned.
- ATP + 1,2-Dianteisoheptadecanoyl-sn-glycerol → ADP + 1,2-dianteisoheptadecanoyl-sn-glycerol 3-phosphate in the cytosol. anteisoheptadecanoyl-Diacylglycerol kinase (EC 2.7.1.107), no gene assigned.
- CTP + 1,2-dianteisoheptadecanoyl-sn-glycerol 3-phosphate ⇌ H+ + PPi + CDP-1,2-dianteisoheptadecanoylglycerol in the cytosol. anteisoheptadecanoyl-phosphatidate cytidylyltransferase (EC 2.7.7.41), no gene assigned.
- Glycerol-3-phosphate + CDP-1,2-dianteisoheptadecanoylglycerol ⇌ CMP + Dianteisoheptadecanoylphosphatidylglycerophosphate in the cytosol. anteisoheptadecanoyl-CDPdiacylglycerol:sn-glycerol-3-phosphate 3-phosphatidyltransferase (EC 2.7.8.5), no gene assigned.
- H2O + Dianteisoheptadecanoylphosphatidylglycerophosphate → H+ + Phosphate + Dianteisoheptadecanoylphosphatidylglycerol in the cytosol. anteisoheptadecanoyl-Phosphatidylglycerophosphate phosphohydrolase (EC 3.1.3.27), no gene assigned.
- 2 Dianteisoheptadecanoylphosphatidylglycerol ⇌ Glycerol + Anteisoheptadecanoylcardiolipin (B. subtilis) in the cytosol. anteisoheptadecanoyl-cardiolipin synthase, no gene assigned.
- Glycerol [cytosol] ⇌ Glycerol [extracellular space]. glycerol transport in/out via diffusion reversible, encoded by NODE_1_1882148_1881423.
- H+ [extracellular space] + Glycerol [extracellular space] → H+ [cytosol] + Glycerol [cytosol]. Glycerol transport via proton symport, encoded by NODE_1_569728_571260 or NODE_3_875097_873700.
- 2 Phosphatidylglycerol dioctadecanoyl ⇌ Glycerol + Stearoylcardiolipin (B. subtilis) in the cytosol. stearoyl-cardiolipin synthase, no gene assigned.
- 2 Diisoheptadecanoylphosphatidylglycerol ⇌ Glycerol + Isoheptadecanoylcardiolipin (B. subtilis) in the cytosol. isoheptadecanoyl-cardiolipin synthase, no gene assigned.
- NAD + Glycerol ⇌ H+ + NADH + D-Glyceraldehyde in the cytosol. Glycerol:NAD+ oxidoreductase (EC 1.1.1.1), no gene assigned.
- D-Glyceraldehyde [cytosol] ⇌ D-Glyceraldehyde [extracellular space]. Glyceraldehyde transport via diffusion (extracellular to periplasm), no gene assigned.
- NAD + Glycerol ⇌ H+ + NADH + Glycerone in the cytosol. glycerol:NAD+ 2-oxidoreductase (EC 1.1.1.6), no gene assigned.
- 2 H+ + NADPH + NH3 + tetrahydrodipicolinate ⇌ NADP + meso-2,6-Diaminopimelate in the cytosol. diaminopimelate dehydrogenase, no gene assigned.
- H+ [extracellular space] + Tetrahydrofolate [extracellular space] → H+ [cytosol] + Tetrahydrofolate [cytosol]. Tetrahydrofolate uptake carrier, no gene assigned.
- 10-Formyltetrahydrofolate + GAR ⇌ H+ + Tetrahydrofolate + N-Formyl-GAR in the cytosol. 10-Formyltetrahydrofolate:5'-phosphoribosylglycinamide formyltransferase (EC 2.1.2.2), no gene assigned.
- NAD + 3-Phosphoglycerate ⇌ H+ + NADH + 3-Phosphonooxypyruvate in the cytosol. 3-Phospho-D-glycerate:NAD+ 2-oxidoreductase (EC 1.1.1.95), no gene assigned.
- ATP + 5'-Phosphoribosylformylglycinamidine → H+ + ADP + Phosphate + AIR in the cytosol. 2-(Formamido)-N1-(5-phosphoribosyl)acetamidine cyclo-ligase (ADP-forming) (EC 6.3.3.1), no gene assigned.
- CO2 + H2O + ATP + AIR → 2 H+ + ADP + Phosphate + 5'-Phosphoribosyl-4-carboxy-5-aminoimidazole in the cytosol. phosphoribosylaminoimidazole carboxylase (ATP-dependent) (EC 6.3.4.18), no gene assigned.
- H+ + 5'-Phosphoribosyl-4-carboxy-5-aminoimidazole → CO2 + AIR in the cytosol. 1-(5-Phospho-D-ribosyl)-5-amino-4-imidazolecarboxylate carboxy-lyase (EC 4.1.1.21), no gene assigned.
- ATP + H2CO3 + AIR → H+ + ADP + Phosphate + 5-phosphoribosyl-5-carboxyaminoimidazole in the cytosol. 5-amino-1-(5-phospho-D-ribosyl)imidazole:carbon-dioxide ligase (ADP-forming) (EC 6.3.4.18), no gene assigned.
- H+ + 2 6-7-Dimethyl-8--1-D-ribityllumazine → Riboflavin + 4--1-D-Ribitylamino-5-aminouracil in the cytosol. 6,7-Dimethyl-8-(1-D-ribityl)lumazine:6,7-dimethyl-8-(1-D-ribityl)lumazine 2,3-butanediyltransferase (EC 2.5.1.9), no gene assigned.
- CoA [extracellular space] ⇌ CoA [cytosol]. CoA transporter, no gene assigned.
- ADP [cytosol] + Phosphate [cytosol] + 4 H+ [extracellular space] → 3 H+ [cytosol] + H2O [cytosol] + ATP [cytosol]. coupling factors (F0, F1 and CF1) (EC 7.1.2.2, 3.6.3.14), no gene assigned.
- Iminoaspartate + Glycerone-phosphate → 2 H2O + Phosphate + Quinolinate in the cytosol. quinolinate synthase (EC 2.5.1.72), no gene assigned.
- 2 H2O + L-3-Cyanoalanine → NH3 + L-Aspartate in the cytosol. 3-Cyano-L-alanine aminohydrolase (EC 3.5.5.4), no gene assigned.
- 2 H+ + NADH + 1-Pyrroline-5-carboxylate → NAD + L-Proline in the cytosol. L-Proline:NAD+ 5-oxidoreductase (EC 1.5.1.2), no gene assigned.
- H2O + Glycerophosphoethanolamine → H+ + Glycerol-3-phosphate + Aminoethanol in the cytosol. sn-Glycero-3-phosphoethanolamine glycerophosphohydrolase (EC 3.1.4.46), no gene assigned.
- Glycerol-3-phosphate + CDP-1,2-dioctadecanoylglycerol → CMP + Phosphatidylglycerophosphate dioctadecanoyl in the cytosol. Phosphatidylglycerol synthase (n-C18:0) (EC 2.7.8.5), no gene assigned.
- H2O + Phosphatidylglycerophosphate dioctadecanoyl → H+ + Phosphate + Phosphatidylglycerol dioctadecanoyl in the cytosol. phosphatidylglycerol phosphate phosphatase (n-C18:0) (EC 3.1.3.27), no gene assigned.
- Glycerol-3-phosphate + strcoa → CoA + 1-octadecanoyl-sn-glycerol 3-phosphate in the cytosol. acyl-CoA:sn-glycerol-3-phosphate 1-O-acyltransferase (EC 2.3.1.15), no gene assigned.
- H+ + strcoa + 1-octadecanoyl-sn-glycerol 3-phosphate → CoA + 1,2-dioctadecanoyl-sn-glycerol 3-phosphate in the cytosol. stearoyl-1-acylglycerol-3-phosphate O-acyltransferase (EC 2.3.1.51), no gene assigned.
- CTP + 1,2-dioctadecanoyl-sn-glycerol 3-phosphate → H+ + PPi + CDP-1,2-dioctadecanoylglycerol in the cytosol. CDP-diacylglycerol synthetase (n-C18:0) (EC 2.7.7.41), no gene assigned.
- Glycerol-3-phosphate + fa11coa → CoA + 1-isoheptadecanoyl-sn-glycerol 3-phosphate in the cytosol. isoheptadecanoyl-glycerol-3-phosphate O-acyltransferase (EC 2.3.1.15), no gene assigned.